Biosynthesis of amino acids - Electrophorus electricus (electric eel)
KEGG pathway eee01230
Organism: Electrophorus electricus (electric eel) (Eukaryotes > Animals > Fishes > Gymnotiformes)
Derived from the reference map by orthology, which does not show that the pathway is active here.
Class: Pathway map

This map presents a modular architecture of the biosynthesis pathways of twenty amino acids, which may be viewed as consisting of the core part and its extensions. The core part is the KEGG module for conversion of three-carbon compounds from glyceraldehyde-3P to pyruvate, together with the pathways around serine and glycine. This KEGG module is the most conserved one in the KEGG MODULE database and is found in almost all the completely sequenced genomes. The extensions are the pathways containing the reaction modules RM001, RM033, RM032, and RM002 for biosynthesis of branched-chain amino acids (left) and basic amino acids (bottom), and the pathways for biosynthesis of histidine and aromatic amino acids (top right). It is interesting to note that the so-called essential amino acids that cannot be synthesized in human and other organisms generally appear in these extensions. Furthermore, the bottom extension of basic amino acids appears to be most divergent containing multiple pathways for lysine biosynthesis and multiple gene sets for arginine biosynthesis.

[Glycolysis, core module involving three-carbon compounds (module M00002, complete in this genome)]
(1) Glycerone phosphate <=> D-Glyceraldehyde 3-phosphate. D-Glyceraldehyde 3-phosphate <=> Glycerone phosphate (R01015, EC 5.3.1.1). Catalysed by triosephosphate isomerase (TIM): tpi1b (113570639).
(2) D-Glyceraldehyde 3-phosphate <=> 3-Phospho-D-glyceroyl phosphate. D-Glyceraldehyde 3-phosphate + Orthophosphate + NAD+ <=> 3-Phospho-D-glyceroyl phosphate + NADH + H+ (R01061, EC 1.2.1.12). Catalysed by glyceraldehyde 3-phosphate dehydrogenase (phosphorylating): gapdh (113575253).
(3) 3-Phospho-D-glyceroyl phosphate <=> 3-Phospho-D-glycerate. ATP + 3-Phospho-D-glycerate <=> ADP + 3-Phospho-D-glyceroyl phosphate (R01512, EC 2.7.2.3). Catalysed by phosphoglycerate kinase: pgk1 (113582591).
(4) 3-Phospho-D-glycerate <=> 2-Phospho-D-glycerate. 2-Phospho-D-glycerate <=> 3-Phospho-D-glycerate (R01518, EC 5.4.2.11). Catalysed by 2,3-bisphosphoglycerate-dependent phosphoglycerate mutase: pgam2 (113570710), pgam1a (113583765), pgam1b (113591193).
(5) 2-Phospho-D-glycerate <=> Phosphoenolpyruvate. 2-Phospho-D-glycerate <=> Phosphoenolpyruvate + H2O (R00658, EC 4.2.1.11). Catalysed by enolase 1/2/3: eno3 (113568057), eno2 (113572584), eno1b (113576015), eno1a (113586220), eno3 (113587555); enolase 4: eno4 (113586459).
(6) Phosphoenolpyruvate => Pyruvate. ATP + Pyruvate <=> ADP + Phosphoenolpyruvate (R00200, EC 2.7.1.40). Catalysed by pyruvate kinase: pkma (113576074), pkmb (113582571).

[Urea cycle (module M00029, complete in this genome)]
(1) Ammonia => Carbamoyl phosphate. 2 ATP + Ammonia + CO2 + H2O <=> 2 ADP + Orthophosphate + Carbamoyl phosphate (R00149, EC 6.3.4.16). Catalysed by carbamoyl-phosphate synthase (ammonia): cps1 (113589154).
(2) Carbamoyl phosphate + L-Ornithine => L-Citrulline. Carbamoyl phosphate + L-Ornithine <=> Orthophosphate + L-Citrulline (R01398, EC 2.1.3.3). Catalysed by ornithine carbamoyltransferase: otc (113590774).
(3) L-Citrulline + L-Aspartate => N-(L-Arginino)succinate. ATP + L-Citrulline + L-Aspartate <=> AMP + Diphosphate + N-(L-Arginino)succinate (R01954, EC 6.3.4.5). Catalysed by argininosuccinate synthase: ass1 (113587278).
(4) N-(L-Arginino)succinate => L-Arginine + Fumarate. N-(L-Arginino)succinate <=> Fumarate + L-Arginine (R01086, EC 4.3.2.1). Catalysed by argininosuccinate lyase: asl (113573831).
(5) L-Arginine => L-Ornithine + Urea. L-Arginine + H2O <=> L-Ornithine + Urea (R00551, EC 3.5.3.1). Catalysed by arginase: arg2 (113576254), arg1 (113587487).

[Pentose phosphate pathway, non-oxidative phase, fructose-6P => ribose-5P (module M00007, complete in this genome)]
(1) D-Fructose 6-phosphate + D-Glyceraldehyde 3-phosphate <=> D-Erythrose 4-phosphate + D-Xylulose 5-phosphate (R01067, EC 2.2.1.1). Catalysed by transketolase: tktb (113569987).
(2) D-Erythrose 4-phosphate + D-Fructose 6-phosphate <=> Sedoheptulose 7-phosphate + D-Glyceraldehyde 3-phosphate. Sedoheptulose 7-phosphate + D-Glyceraldehyde 3-phosphate <=> D-Erythrose 4-phosphate + D-Fructose 6-phosphate (R08575, EC 2.2.1.2). Catalysed by transaldolase: taldo1 (113570803).
(3) Sedoheptulose 7-phosphate + D-Glyceraldehyde 3-phosphate <=> D-Ribose 5-phosphate + D-Xylulose 5-phosphate (R01641, EC 2.2.1.1). Catalysed by transketolase: tktb.
(4) D-Xylulose 5-phosphate <=> D-Ribulose 5-phosphate. D-Ribulose 5-phosphate <=> D-Xylulose 5-phosphate (R01529, EC 5.1.3.1). Catalysed by ribulose-phosphate 3-epimerase: rpe (113588137).
(5) D-Ribulose 5-phosphate <=> D-Ribose 5-phosphate. D-Ribose 5-phosphate <=> D-Ribulose 5-phosphate (R01056, EC 5.3.1.6). Catalysed by ribose 5-phosphate isomerase A: rpia (113579281).

[Citrate cycle, first carbon oxidation, oxaloacetate => 2-oxoglutarate (module M00010, complete in this genome)]
(1) Oxaloacetate + Acetyl-CoA => Citrate. Citrate + CoA <=> Acetyl-CoA + H2O + Oxaloacetate (R00351, EC 2.3.3.1). Catalysed by citrate synthase: cs (113576419).
(2) Citrate => Isocitrate. Citrate <=> cis-Aconitate + H2O (R01325, EC 4.2.1.3). Catalysed by aconitate hydratase: aco2 (113574872), aco1 (113577332), 113584853. Then: Isocitrate <=> cis-Aconitate + H2O (R01900, EC 4.2.1.3). Catalysed by aconitate hydratase: aco2, aco1, 113584853. Alternatively: Citrate <=> Isocitrate (R01324, EC 4.2.1.3). Catalysed by aconitate hydratase: aco2, aco1, 113584853.
(3) Isocitrate => 2-Oxoglutarate. Isocitrate + NADP+ <=> Oxalosuccinate + NADPH + H+ (R01899, EC 1.1.1.42). Catalysed by isocitrate dehydrogenase: idh1 (113567506), idh2 (113573975). Then: Oxalosuccinate <=> 2-Oxoglutarate + CO2 (R00268, EC 1.1.1.42). Catalysed by isocitrate dehydrogenase: idh1, idh2. Alternatively: Isocitrate + NADP+ <=> 2-Oxoglutarate + CO2 + NADPH + H+ (R00267, EC 1.1.1.42). Catalysed by isocitrate dehydrogenase: idh1, idh2. Alternatively: Isocitrate + NAD+ <=> 2-Oxoglutarate + CO2 + NADH + H+ (R00709, EC 1.1.1.41). Catalysed by isocitrate dehydrogenase (NAD+): idh3a (113573167), 113575448, idh3g (113581390), idh3b (113588028).

[Serine biosynthesis, glycerate-3P => serine (module M00020, complete in this genome)]
(1) 3-Phospho-D-glycerate <=> 3-Phosphonooxypyruvate. 3-Phospho-D-glycerate + NAD+ <=> 3-Phosphonooxypyruvate + NADH + H+ (R01513, EC 1.1.1.95). Catalysed by D-3-phosphoglycerate dehydrogenase / 2-oxoglutarate reductase: phgdh (113584289).
(2) 3-Phosphonooxypyruvate <=> O-Phospho-L-serine. O-Phospho-L-serine + 2-Oxoglutarate <=> 3-Phosphonooxypyruvate + L-Glutamate (R04173, EC 2.6.1.52). Catalysed by phosphoserine aminotransferase: psat1 (113576936).
(3) O-Phospho-L-serine => L-Serine. O-Phospho-L-serine + H2O <=> L-Serine + Orthophosphate (R00582, EC 3.1.3.3). Catalysed by phosphoserine phosphatase: psph (113584647).

[Proline biosynthesis, glutamate => proline (module M00015, complete in this genome)]
(1) L-Glutamate => L-Glutamyl 5-phosphate. ATP + L-Glutamate <=> ADP + L-Glutamyl 5-phosphate (R00239, EC 2.7.2.11). Catalysed by delta-1-pyrroline-5-carboxylate synthetase: aldh18a1 (113577671).
(2) L-Glutamyl 5-phosphate => L-Glutamate 5-semialdehyde. L-Glutamate 5-semialdehyde + Orthophosphate + NADP+ <=> L-Glutamyl 5-phosphate + NADPH + H+ (R03313, EC 1.2.1.41). Catalysed by delta-1-pyrroline-5-carboxylate synthetase: aldh18a1.
(3) L-Glutamate 5-semialdehyde => (S)-1-Pyrroline-5-carboxylate. L-Glutamate 5-semialdehyde <=> (S)-1-Pyrroline-5-carboxylate + H2O (R03314). Non-enzymatic.
(4) (S)-1-Pyrroline-5-carboxylate => L-Proline. L-Proline + NADP+ <=> (S)-1-Pyrroline-5-carboxylate + NADPH + H+ (R01251, EC 1.5.1.2). Catalysed by pyrroline-5-carboxylate reductase: pycr3 (113571536), 113576807, pycr1b (113589697).

[Cysteine biosynthesis, homocysteine + serine => cysteine (module M00338, complete in this genome)]
(1) L-Serine + L-Homocysteine => L-Cystathionine. L-Serine + L-Homocysteine <=> L-Cystathionine + H2O (R01290, EC 4.2.1.22). Catalysed by cystathionine beta-synthase: 113578511, cbsb (113581350), 113590729, 113590737.
(2) L-Cystathionine => L-Cysteine. L-Cystathionine + H2O <=> L-Cysteine + Ammonia + 2-Oxobutanoate (R01001, EC 4.4.1.1). Catalysed by cystathionine gamma-lyase: cth (113570471).

[Further reactions]
* 3-Methyl-2-oxobutanoic acid <=> L-Valine. L-Valine + 2-Oxoglutarate <=> 3-Methyl-2-oxobutanoic acid + L-Glutamate (R01214, EC 2.6.1.42). Catalysed by branched-chain amino acid aminotransferase: bcat1 (113584593), bcat2 (113587147).
* (S)-3-Methyl-2-oxopentanoic acid <=> L-Isoleucine. L-Isoleucine + 2-Oxoglutarate <=> (S)-3-Methyl-2-oxopentanoic acid + L-Glutamate (R02199, EC 2.6.1.42). Catalysed by branched-chain amino acid aminotransferase: bcat1, bcat2.
* L-Homocysteine => L-Methionine. 5-Methyltetrahydrofolate + L-Homocysteine <=> Tetrahydrofolate + L-Methionine (R00946, EC 2.1.1.13). Catalysed by 5-methyltetrahydrofolate--homocysteine methyltransferase: mtr (113590684).
* L-Glutamate => N-Acetyl-L-glutamate. Acetyl-CoA + L-Glutamate <=> CoA + N-Acetyl-L-glutamate (R00259, EC 2.3.1.1). Catalysed by N-acetylglutamate synthase: nags (113569793).
* L-Threonine => 2-Oxobutanoate. L-Threonine <=> 2-Oxobutanoate + Ammonia (R00996, EC 4.3.1.19). Catalysed by threonine dehydratase: 113584201; L-serine/L-threonine ammonia-lyase: sdsl (113571073).
* L-Methionine => S-Adenosyl-L-methionine. Orthophosphate + Diphosphate + S-Adenosyl-L-methionine <=> ATP + L-Methionine + H2O (R00177, EC 2.5.1.6). Catalysed by S-adenosylmethionine synthetase: mat2b (113571313), mat2al (113577602), mat2ab (113581608), mat2aa (113582994), mat1a (113585799).
* N-Acetylornithine => L-Ornithine. N-Acetylornithine + H2O <=> Acetate + L-Ornithine (R00669, EC 3.5.1.14). Catalysed by aminoacylase: acy1 (113583811).
* D-Fructose 6-phosphate <=> D-Fructose 1,6-bisphosphate. ATP + D-Fructose 6-phosphate <=> ADP + D-Fructose 1,6-bisphosphate (R00756, EC 2.7.1.11). Catalysed by 6-phosphofructokinase 1: pfkmb (113575979), pfkla (113577922), pfkpa (113583594), pfkma (113584441), pfklb (113589689), pfkpb (113591526).
* D-Fructose 1,6-bisphosphate <=> D-Glyceraldehyde 3-phosphate. D-Fructose 1,6-bisphosphate <=> Glycerone phosphate + D-Glyceraldehyde 3-phosphate (R01068, EC 4.1.2.13). Catalysed by fructose-bisphosphate aldolase, class I: aldob (113572478), aldocb (113582655), aldoca (113586526), aldoab (113587516).
* Phenylpyruvate => L-Phenylalanine. L-Phenylalanine + 2-Oxoglutarate <=> Phenylpyruvate + L-Glutamate (R00694, EC 2.6.1.1). Catalysed by aspartate aminotransferase, cytoplasmic: got1l1 (113578765), got1 (113585466); aspartate aminotransferase, mitochondrial: got2a (113573615).
* 3-(4-Hydroxyphenyl)pyruvate => L-Tyrosine. L-Tyrosine + 2-Oxoglutarate <=> 3-(4-Hydroxyphenyl)pyruvate + L-Glutamate (R00734, EC 2.6.1.1). Catalysed by aspartate aminotransferase, cytoplasmic: got1l1, got1; aspartate aminotransferase, mitochondrial: got2a.
* D-Ribose 5-phosphate => 5-Phospho-alpha-D-ribose 1-diphosphate. ATP + D-Ribose 5-phosphate <=> AMP + 5-Phospho-alpha-D-ribose 1-diphosphate (R01049, EC 2.7.6.1). Catalysed by ribose-phosphate pyrophosphokinase: prps1a (113568088), prps1b (113574179), 113578505.
* Pyruvate => Oxaloacetate. ATP + Pyruvate + HCO3- <=> ADP + Orthophosphate + Oxaloacetate (R00344, EC 6.4.1.1). Catalysed by pyruvate carboxylase: pcxb (113573494), 113586026.
* L-Aspartate <=> Oxaloacetate. L-Aspartate + 2-Oxoglutarate <=> Oxaloacetate + L-Glutamate (R00355, EC 2.6.1.1). Catalysed by aspartate aminotransferase, cytoplasmic: got1l1, got1; aspartate aminotransferase, mitochondrial: got2a.
* L-Aspartate => L-Asparagine. ATP + L-Aspartate + L-Glutamine + H2O <=> AMP + Diphosphate + L-Asparagine + L-Glutamate (R00578, EC 6.3.5.4). Catalysed by asparagine synthase (glutamine-hydrolysing): asns (113585682).
* L-Glutamate => L-Glutamine. ATP + L-Glutamate + Ammonia <=> ADP + Orthophosphate + L-Glutamine (R00253, EC 6.3.1.2). Catalysed by glutamine synthetase: glulb (113589336), glula (113591108).
* L-Threonine <=> Glycine. L-Threonine <=> Glycine + Acetaldehyde (R00751, EC 4.1.2.48). Catalysed by threonine aldolase: tha1 (113577638).
* Glycine <=> L-Serine. 5,10-Methylenetetrahydrofolate + Glycine + H2O <=> Tetrahydrofolate + L-Serine (R00945, EC 2.1.2.1). Catalysed by glycine hydroxymethyltransferase: shmt2 (113578000), shmt1 (113584955).
* L-Serine => Pyruvate. L-Serine <=> Pyruvate + Ammonia (R00220, EC 4.3.1.17, 4.3.1.19). Catalysed by threonine dehydratase: 113584201; L-serine/L-threonine ammonia-lyase: sdsl.
* 2-Oxoglutarate <=> L-Glutamate. L-Alanine + 2-Oxoglutarate <=> Pyruvate + L-Glutamate (R00258, EC 2.6.1.2). Catalysed by alanine transaminase: si:ch211-217a12.1 (113581941), 113588171, gpt2 (113588906), gpt (113591907).
* (S)-1-Pyrroline-5-carboxylate => L-Proline. L-Proline + NAD+ <=> (S)-1-Pyrroline-5-carboxylate + NADH + H+ (R01248, EC 1.5.1.2). Catalysed by pyrroline-5-carboxylate reductase: pycr3, 113576807, pycr1b.
* L-Phenylalanine => L-Tyrosine. Tetrahydrobiopterin + L-Phenylalanine + Oxygen <=> Dihydrobiopterin + L-Tyrosine + H2O (R01795, EC 1.14.16.1). Catalysed by phenylalanine-4-hydroxylase: pah (113584588).
* L-Leucine <=> 4-Methyl-2-oxopentanoate. L-Leucine + 2-Oxoglutarate <=> 4-Methyl-2-oxopentanoate + L-Glutamate (R01090, EC 2.6.1.42). Catalysed by branched-chain amino acid aminotransferase: bcat1, bcat2.

[Modules complete in this genome]
* Serine biosynthesis, glycerate-3P => serine (M00020)
* Urea cycle (M00029)
* Cysteine biosynthesis, homocysteine + serine => cysteine (M00338)
* Citrate cycle, first carbon oxidation, oxaloacetate => 2-oxoglutarate (M00010)
* Glycolysis, core module involving three-carbon compounds (M00002)
* PRPP biosynthesis, ribose-5P => PRPP (M00005)
* Pentose phosphate pathway, non-oxidative phase, fructose-6P => ribose-5P (M00007)
* Proline biosynthesis, glutamate => proline (M00015)
* Arginine biosynthesis, ornithine => arginine (M00844)
